Ether lipid metabolism - Salmonella bongori serovar 48:z41:--
KEGG pathway sbv00565
Organism: Salmonella bongori serovar 48:z41:-- (Prokaryotes > Bacteria > Enterobacteria > Salmonella)
The steps and any description are KEGG's general ones. This genome's genes are matched to them by orthology.
Class: Metabolism > Lipid metabolism

## Genes
* N643_17475: phospholipase
